One subsystem of KBase model GCF_000330885.1, a genome-scale metabolic model of Rhizobium tropici CIAT 899: 4 reactions and 9 genes.
The model file names no subsystems; reactions are grouped by the subsystem or pathway that their identifiers have in BiGG, VMH, KEGG or MetaCyc, so a group may be only a fragment of its pathway.

- 3 NADH + 5 H+ + Nitrite -> 2 H2O + 3 NAD + NH3 in the cytosol. ammonium-hydroxide:NADP+ oxidoreductase (EC 1.6.6.-, 1.7.1.15, 1.7.1.4), encoded by RTCIAT899_RS24695 and RTCIAT899_RS24690 and RTCIAT899_RS24685.
- H+ + H2CO3 <-> H2O + CO2 in the cytosol. carbonate hydro-lyase (carbon-dioxide-forming) (EC 4.2.1.1), encoded by RTCIAT899_RS28230 and RTCIAT899_RS20575 and RTCIAT899_RS18490.
- 16 H2O + 16 ATP + N2 + 8 Reducedferredoxin <-> 16 ADP + 16 Phosphate + 2 NH3 + 6 H+ + 8 Oxidizedferredoxin + H2 in the cytosol. reduced ferredoxin:dinitrogen oxidoreductase (ATP-hydrolysing) (EC 1.18.6.1), encoded by RTCIAT899_RS20980 or RTCIAT899_RS20985 or RTCIAT899_RS20975.
- 3 NADPH + 5 H+ + Nitrite -> 2 H2O + 3 NADP + NH3 in the cytosol. Nitrite reductase (NAD(P)H) (EC 1.7.1.4), encoded by RTCIAT899_RS24695 or RTCIAT899_RS24690.

Genes: RTCIAT899_RS24695, RTCIAT899_RS24690, RTCIAT899_RS24685, RTCIAT899_RS28230, RTCIAT899_RS20575, RTCIAT899_RS18490, RTCIAT899_RS20980, RTCIAT899_RS20985, RTCIAT899_RS20975

Subsystem: Nitrogen metabolism